Gut microbiome atlas model msp_0378: Porphyrin and chlorophyll metabolism
Organism: [Eubacterium] sp. CAG:156 (metagenomic species pangenome msp_0378)
29 reactions.
The model file names no subsystems; reactions are grouped by the subsystem or pathway that their identifiers have in BiGG, VMH, KEGG or MetaCyc, so a group may be only a fragment of its pathway.

- 2 5-Aminolevulinate -> 2 H2O + H+ + Porphobilinogen in the cytosol. 5-Aminolevulinate hydro-lyase(adding 5-aminolevulinate and (EC 4.2.1.24), no gene assigned.
- H2O + 4 Porphobilinogen -> 4 NH3 + Hydroxymethylbilane in the cytosol. Porphobilinogen ammonia-lyase (polymerizing) (EC 2.5.1.61, 4.3.1.8), no gene assigned.
- Hydroxymethylbilane <-> H2O + UroporphyrinogenIII in the cytosol. Hydroxymethylbilane hydro-lyase(cyclizing) (EC 4.2.1.75), no gene assigned.
- 4 H+ + UroporphyrinogenIII <-> 4 CO2 + CoproporphyrinogenIII in the cytosol. Uroporphyrinogen-III carboxy-lyase (EC 4.1.1.37), no gene assigned.
- 2 S-Adenosyl-L-methionine + CoproporphyrinogenIII <-> 2 CO2 + 2 L-Methionine + ProtoporphyrinogenIX + 2 5'-Deoxyadenosine in the cytosol. coproporphyrinogen-III:S-adenosyl-L-methionine (EC 1.3.99.22), no gene assigned.
- Protoporphyrin + Fe2+ -> Heme + 2 H+ in the cytosol. Protoporphyrin ferro-lyase (EC 4.99.1.1), no gene assigned.
- 5-Aminolevulinate <-> L-Glutamate1-semialdehyde in the cytosol. (S)-4-Amino-5-oxopentanoate 4,5-aminomutase (EC 5.4.3.8), no gene assigned.
- NADPH + H+ + L-Glutamyl-tRNA-Glu <-> NADP + L-Glutamate1-semialdehyde + tRNA-Glu in the cytosol. L-glutamate-semialdehyde: NADP+ (EC 1.2.1.70), no gene assigned.
- ATP + L-Glutamate + H+ + tRNA-Glu -> PPi + AMP + L-Glutamyl-tRNA-Glu in the cytosol. L-Glutamate:tRNA(Glu) ligase (AMP-forming) (EC 6.1.1.17, 6.1.1.24), no gene assigned.
- Nicotinate ribonucleotide + Dimethylbenzimidazole <-> H+ + Niacin + alpha-Ribazole 5'-phosphate in the cytosol. Nicotinate-nucleotide:dimethylbenzimidazole (EC 2.4.2.21), no gene assigned.
- H2O + alpha-Ribazole 5'-phosphate -> Phosphate + H+ + alpha-Ribazole in the cytosol. alpha-ribazole 5-phosphate phosphatase (EC 3.1.3.73), no gene assigned.
- 4 H+ + UroporphyrinogenI <-> 4 CO2 + CoproporphyrinogenI in the cytosol. Uroporphyrinogen I carboxy-lyase (EC 4.1.1.37), no gene assigned.
- 2 S-Adenosyl-L-methionine + Precorrin 6B <-> CO2 + 2 S-Adenosyl-homocysteine + 2 H+ + Precorrin 8 in the cytosol. S-Adenosyl-L-methionine:1-precorrin-6Y C5,15-methyltransferase (EC 2.1.1.132), no gene assigned.
- S-Adenosyl-L-methionine + Precorrin 3B <-> S-Adenosyl-homocysteine + 2 H+ + Precorrin 4 in the cytosol. S-Adenosyl-L-methionine:precorrin-3B C17-methyltransferase (EC 2.1.1.131), no gene assigned.
- S-Adenosyl-L-methionine + Precorrin 4 <-> S-Adenosyl-homocysteine + H+ + Precorrin 5 in the cytosol. S-adenosyl-L-methionine:precorrin-4 C11 methyltransferase (EC 2.1.1.133), no gene assigned.
- S-Adenosyl-L-methionine + Cobalt-precorrin 3 <-> S-Adenosyl-homocysteine + H+ + Cobalt-precorrin 4 in the cytosol. precorrin-3B C17-methyltransferase (EC 2.1.1.131), no gene assigned.
- S-Adenosyl-L-methionine + Cobalt-precorrin 4 <-> S-Adenosyl-homocysteine + Cobalt-precorrin 5 in the cytosol. cobalt-precorrin-4 methyltransferase (EC 2.1.1.133), no gene assigned.
- NADP + Chlorophyllide -> NADPH + H+ + Divinyl chlorophyllide a in the cytosol. chlorophyllide-a:NADP+ oxidoreductase (EC 1.3.1.75), no gene assigned.
- H+ + L-Threonine phosphate -> CO2 + (R)-1-Aminopropan-2-yl phosphate in the cytosol. L-threonine-O-3-phosphate carboxy-lyase (EC 4.1.1.81), no gene assigned.
- ATP + (R)-1-Aminopropan-2-yl phosphate + Adenosylcobyric acid <-> ADP + Phosphate + 2 H+ + Adenosyl cobinamide phosphate in the cytosol. adenosylcobyric acid:(R)-1-aminopropan-2-yl phosphate ligase (EC 6.3.1.10), no gene assigned.
- ADP + H+ + Adenosyl cobinamide phosphate -> ATP + Adenosyl cobinamide in the cytosol. Adenosyl cobinamide kinase (EC 2.7.1.156), no gene assigned.
- Triphosphate + Adenosyl cobinamide -> ATP + Cobinamide in the cytosol. ATP:cobinamide Cobeta-adenosyltransferase (EC 2.5.1.17), no gene assigned.
- ADP + Phosphate + H+ + Adenosyl cobinamide -> ATP + 1-Aminopropan-2-ol + Adenosylcobyric acid in the cytosol. adenosylcobyric acid:(R)-1-aminopropan-2-ol ligase (ADP-forming) (EC 6.3.1.10), no gene assigned.
- GTP + H+ + Adenosyl cobinamide phosphate <-> PPi + Adenosylcobinamide-GDP in the cytosol. Adenosyl cobinamide phosphate guanyltransferase (EC 2.7.7.62), no gene assigned.
- GDP + H+ + Adenosyl cobinamide phosphate -> GTP + Adenosyl cobinamide in the cytosol. rxn04413 (EC 2.7.1.156), no gene assigned.
- NADP + Protochlorophyllide -> NADPH + H+ + Divinylprotochlorophyllide in the cytosol. chlorophyllide-a:NADP+ oxidoreductase (EC 1.3.1.75), no gene assigned.
- H+ + Acetaldehyde + Cobalt-precorrin 5B -> H2O + Cobalt-precorrin 5 in the cytosol. rxn07586 (EC 3.7.1.12), no gene assigned.
- ATP + Cbl <-> Calomide + Triphosphate in the cytosol. cob(I)alamin adenosyltransferase (EC 2.5.1.17), no gene assigned.
- Triphosphate + Adenosyl cobyrinate diamide -> ATP + Cob(I)yrinate diamide in the cytosol. ATP:cob(I)yrinic acid-a,c-diamide Cobeta-adenosyltransferase (EC 2.5.1.17), no gene assigned.